Carbon fixation in photosynthetic organisms in Metamycoplasma hominis
Subsystem of 2098.79 (emmamglass/PATHGENN), a genome-scale metabolic model of Metamycoplasma hominis. It holds 3 reactions and 4 genes.
The model file names no subsystems; reactions are grouped by the subsystem or pathway that their identifiers have in BiGG, VMH, KEGG or MetaCyc, so a group may be only a fragment of its pathway.
Gene identifiers with a prefix, such as mho:MHO_1770, appear to be sequence matches in KEGG and can belong to other species.

reaction | equation | compartment | EC | gene rule | PMID
rxn31366_c: Transketolase, Putative | D-fructose-6-phosphate + Glyceraldehyde3-phosphate <-> D-Erythrose4-phosphate + D-Xylulose5-phosphate | cytosol | 2.2.1.1 | mho:MHO_1770 | -
rxn31868_c: Sedoheptulose 1,7-Bisphosphate D-Glyceraldehyde-3-Phosphate-Lyase | Glycerone-phosphate + D-Erythrose4-phosphate <-> Sedoheptulose 1,7-bisphosphate | cytosol | 4.1.2.-, 4.1.2.13 | mho:MHO_0670 or mhn:MHP168_014 | -
rxn15060_c: D-fructose-6-phosphate D-erythrose-4-phosphate-lyase (adding phosphate, acetyl-phosphate-forming) | 6-O-phosphonato-beta-D-fructofuranose + Phosphate -> H2O + Acetylphosphate + D-Erythrose4-phosphate | cytosol | 4.1.2.22 | mho:MHO_3010 | -